Recon2.2_FBC_gene_names_fixed (PhysiCelldFBA/dfba_sbml_models), a genome-scale metabolic model of an organism or community that the file does not name: subsystems with one or two reactions
The model file names no subsystems; reactions are grouped by the subsystem or pathway that their identifiers have in BiGG, VMH, KEGG or MetaCyc, so a group may be only a fragment of its pathway.

Murein Recycling
1. N-acetylglucosamine kinase (ACGAMK), EC 2.7.1.59
   aldehydo-N-acetyl-D-glucosamine + ATP(4-) → N-acetyl-D-glucosamine 6-phosphate(2-) + ADP(3-) + H+  (cytoplasm)
   Genes: HGNC_17174

Aminosugars metabolism
1. phosphoacetylglucosamine mutase (ACGAMPM), EC 5.4.2.3
   N-acetyl-D-glucosamine 6-phosphate(2-) ⇌ 2-acetamido-2-deoxy-D-glucopyranose 1-phosphate  (cytoplasm)
   Genes: HGNC_8907
2. UDP-N-acetylglucosamine 4-epimerase (UAG4E), EC 5.1.3.2, 5.1.3.7
   UDP-N-acetyl-alpha-D-glucosamine(2-) ⇌ UDP-N-acetyl-D-galactosamine(2-)  (cytoplasm)
   Genes: HGNC_4116

Vitamin B2 metabolism
1. acid phosphatase (FMN) (ACP1_FMN_)
   FMN(3-) + H2O → phosphate + riboflavin  (cytoplasm)
   Genes: HGNC_122 or HGNC_124 or HGNC_125 or HGNC_29609
2. FAD diphosphatase (FADDPle), EC 3.6.1.18, 3.6.1.9
   FAD + H2O → AMP(2-) + FMN(3-) + 2 H+  (extracellular space)
   Genes: HGNC_3356

Stilbene, coumarine and lignin biosynthesis
1. beta-D-Glucosyl-2-coumarinate glucohydrolase (BDG2HCGHD), EC 3.2.1.21
   2-(beta-D-glucosyloxy)-cis-cinnamic acid + H2O → cis-2-coumarate + D-glucopyranose + H+  (cytoplasm)
2. 4-Coumarate:oxygen oxidoreductase (T4HCINNOX)
   2 trans-4-coumarate + dioxygen → 2 trans-caffeate  (cytoplasm)
   Genes: HGNC_12442

Vitamin B12 metabolism
1. NADH:cob(III)alamine oxidoreductase (CBL2OR), EC 1.16.1.3
   2 aquacob(III)alamin + H+ + NADH(2-) → 2 cob(II)alamin + 2 H2O + NAD(1-)  (cytoplasm)
2. cob(I)alamin adenosyltransferase, mitochondrial (CBLATm), EC 2.5.1.17
   ATP(4-) + cob(I)alamin + H+ ⇌ cobamamide + triphosphate(5-)  (mitochondrion)
   Genes: HGNC_18871

Nucleotide Metabolism
1. CTP synthase (NH3) (CTPS1), EC 6.3.4.2
   ATP(4-) + ammonium + UTP(4-) → ADP(3-) + CTP(4-) + 2 H+ + phosphate  (cytoplasm)
   Genes: HGNC_2519 or HGNC_2520

D-arg and D-orn metabolism
1. D-arginine oxidase, perixosomal (DARGOp), EC 1.4.3.3
   D-argininium(1+) + H2O + dioxygen → 5-guanidino-2-oxopentanoic acid + hydrogen peroxide + ammonium  (peroxisome)
   Genes: HGNC_2671
2. D-ornithine oxidase, perixosomal (DORNOp), EC 1.4.3.3
   H2O + dioxygen + D-ornithinium(1+) → 5-amino-2-oxopentanoic acid + hydrogen peroxide + ammonium  (peroxisome)
   Genes: HGNC_2671

Polyprenyl Metabolism
1. decaprenyl synthase (DPPS), EC 2.5.1.91
   2-trans,6-trans-farnesyl diphosphate(3-) + 7 isopentenyl diphosphate(3-) → all trans Decaprenyl diphosphate + 7 diphosphate(3-)  (cytoplasm)

Riboflavin metabolism
1. FAD diphosphatase (FADDP), EC 3.6.1.18, 3.6.1.9
   FAD + H2O → AMP(2-) + FMN(3-) + 2 H+  (cytoplasm)
   Genes: HGNC_3356 or HGNC_3358

Methane metabolism
1. formate dehydrogenase (FDH), EC 1.2.1.2
   formate + NAD(1-) → CO2 + NADH(2-)  (cytoplasm)
   Genes: HGNC_3978

Proline Metabolism
1. L-glutamate 5-semialdehyde dehydratase, reversible, mitochondrial (G5SADrm)
   L-glutamic 5-semialdehyde → 1-pyrroline-5-carboxylate + H2O + H+  (mitochondrion)

Glyoxylate Metabolism
1. Glycolate dehydrogenase (NADP) (GLYCLTDy), EC 1.1.1.79
   glyoxylate + H+ + NADPH(4-) → glycolate + NADP(3-)  (cytoplasm)
   Genes: HGNC_4570

Nitrogen metabolism
1. carboxylic acid dissociation (H2CO3D)
   CO2 + H2O ⇌ H+ + hydrogencarbonate  (cytoplasm)
   Genes: HGNC_1368 or HGNC_1371 or HGNC_1372 or HGNC_1373 or HGNC_1374 or HGNC_1375 or HGNC_1380 or HGNC_1381 or HGNC_1383 or HGNC_14914

Tyr, Phe, Trp Biosynthesis
1. L-Phenylalanine,tetrahydrobiopterin:oxygen oxidoreductase (4-hydroxylating) (PHETHPTOX2)
   dioxygen + L-phenylalanine + 5,6,7,8-tetrahydrobiopterin → 4a-hydroxytetrahydrobiopterin + L-tyrosine  (cytoplasm)
   Genes: HGNC_8582

CoA Biosynthesis
1. pantothenate kinase (mitochondrial) (PNTKm), EC 2.7.1.33
   ATP(4-) + pantothenic acid → (R)-4'-phosphonatopantothenate(3-) + ADP(3-) + H+  (mitochondrion)
   Genes: HGNC_15894
2. phosphopantothenate-cysteine ligase (PPNCL3), EC 6.3.2, 6.3.2.5
   (R)-4'-phosphonatopantothenate(3-) + ATP(4-) + L-cysteine → N-[(R)-4-phosphonatopantothenoyl]-L-cysteinate(3-) + AMP(2-) + H+ + diphosphate(3-)  (cytoplasm)
   Genes: HGNC_25686

Redox Metabolism
1. Peroxidase (multiple substrates) (PRDX), EC 1.11.1.21, 1.11.1.6, 1.11.1.7
   hydrogen peroxide + methanol → formaldehyde + 2 H2O  (cytoplasm)
   Genes: HGNC_16753 or HGNC_3423

Threonine and Lysine Metabolism
1. threonine synthase (THRS), EC 4.2.3.1
   H2O + O-phosphonato-L-homoserine(2-) → phosphate + L-threonine  (cytoplasm)
   Genes: HGNC_26160

Nucleotide sugar metabolism
1. UDP-D-glucuronate decarboxylase, Golgi apparatus (UDPGLDCg), EC 4.1.1.35
   H+ + UDP-alpha-D-glucuronate(3-) → CO2 + UDP-alpha-D-xylose(2-)  (Golgi apparatus)
   Genes: HGNC_17729

LIPOATE METABOLISM
1. RE2459 (RE2459C)
   lipoyllysine + H2O ⇌ Lipoate + L-lysinium(1+)  (cytoplasm)
2. RE1944 (RE1944C), EC 2.7.7.63, 6.3.1.20
   ATP(4-) + H+ + Lipoate ⇌ lipoyl-AMP(1-) + diphosphate(3-)  (cytoplasm)

Vitamin C metabolism
1. RE2898 (RE2898C)
   2 monodehydro-L-ascorbate(1-) → L-ascorbate + dehydroascorbide(1-)  (cytoplasm)
2. RE2899 (RE2899C)
   dihydrolipoate + dehydroascorbide(1-) ⇌ L-ascorbate + Lipoate  (cytoplasm)

Purine synthesis
1. adenosine kinase (ADNK3)
   adenosine + GTP(4-) → AMP(2-) + GDP(3-) + H+  (cytoplasm)
2. adenosine kinase (ADNK4)
   adenosine + dGTP → AMP(2-) + dGDP(2-) + H+  (cytoplasm)

Porphyrin and chlorophyll metabolism
1. ferroxidase (FERO), EC 1.16.3.1
   4 iron(2+) + 4 H+ + dioxygen → 4 iron(3+) + 2 H2O  (cytoplasm)
   Genes: HGNC_4866

NAD Biosynthesis
1. NAD kinase  mitochondrial (NADKm), EC 2.7.1.23
   ATP(4-) + NAD(1-) → ADP(3-) + H+ + NADP(3-)  (mitochondrion)
   Genes: HGNC_26404

Pyrimidine Biosynthesis
1. dihydoorotic acid dehydrogenase (quinone10) (DHORD9)
   (S)-dihydroorotate [cytoplasm] + coenzyme Q10 [mitochondrion] → orotate [cytoplasm] + ubiquinol-10 [mitochondrion]
   Genes: HGNC_2867

Transport, Glycosomal
1. Phosphate transporter, peroxisome (PItx)
   phosphate [cytoplasm] ⇌ phosphate [peroxisome]
2. Transport reaction for malate (MAL_Ltx)
   (S)-malate(2-) [peroxisome] ⇌ (S)-malate(2-) [cytoplasm]

Secondary transporters
1. Major Facilitator(MFS) TCDB:2.A.18.6.3 (r1143)
   L-aspartate(1-) [extracellular space] + sodium(1+) [extracellular space] → L-aspartate(1-) [cytoplasm] + sodium(1+) [cytoplasm]
2. Major Facilitator(MFS) TCDB:2.A.1.14.6 (r2136)
   sodium(1+) [extracellular space] + phosphate [extracellular space] → sodium(1+) [cytoplasm] + phosphate [cytoplasm]
   Genes: HGNC_10929

Transport of unknown mechanism
1. release of biotin across the basolatral membrane (BTNTe)
   biotinate [cytoplasm] → biotinate [extracellular space]